One subsystem of KBase model GCF_000270205.1, a genome-scale metabolic model of Candidatus Arthromitus sp. SFB-mouse-Japan: 26 reactions and 9 genes.
The model file names no subsystems; reactions are grouped by the subsystem or pathway that their identifiers have in BiGG, VMH, KEGG or MetaCyc, so a group may be only a fragment of its pathway.

1. biotin-carboxyl-carrier-protein:carbon-dioxide ligase (ADP-forming), EC 6.3.4.14
   ATP + H2CO3 + Holo-[carboxylase] <-> ADP + Phosphate + H+ + Carboxybiotin-carboxyl-carrier protein  (cytosol)
   Genes: SFBM_RS06295 and SFBM_RS04420 and SFBM_RS04410

2. Dodecanoyl-[acyl-carrier protein]:malonyl-CoA C-acyltransferase(decarboxylating, oxoacyl- and enoyl-reducing), EC 1.3.1.9, 2.3.1.86
   NADH + 2 H+ + (2E)-Dodecenoyl-[acp] -> NAD + Dodecanoyl-ACP  (cytosol)
   Genes: SFBM_RS06690

3. dodecanoyl-[acyl-carrier-protein]:malonyl-[acyl-carrier-protein] C-acyltransferase (decarboxylating), EC 2.3.1.179, 2.3.1.180, 2.3.1.41
   Dodecanoyl-ACP + Malonyl-acyl-carrierprotein- -> CO2 + 3-oxotetradecanoyl-acp + ACP  (cytosol)
   Genes: SFBM_RS04425 and SFBM_RS04440

4. (3R)-3-Hydroxytetradecanoyl-[acyl-carrier-protein]:NADP+ oxidoreductase, EC 1.1.1.100, 2.3.1.85, 2.3.1.86
   NADP + HMA <-> NADPH + 3-oxotetradecanoyl-acp  (cytosol)
   Genes: SFBM_RS01185 and SFBM_RS04430

5. [Acyl-carrier-protein] acetyltransferase
   CoA + H+ + hexadecanoyl-acp <-> Palmitoyl-CoA + ACP  (cytosol)
   Genes: SFBM_RS04435

6. Malonyl-CoA:[acyl-carrier-protein] S-malonyltransferase, EC 2.3.1.39, 2.3.1.85, 2.3.1.86
   H+ + Malonyl-CoA + ACP <-> CoA + Malonyl-acyl-carrierprotein-  (cytosol)
   Genes: SFBM_RS04435

7. butyryl-[acyl-carrier protein]:malonyl-[acyl-carrier-protein] C-acyltransferase (decarboxylating), EC 2.3.1.179, 2.3.1.180, 2.3.1.41
   Butyryl-ACP + Malonyl-acyl-carrierprotein- -> CO2 + 3-Oxohexanoyl-[acp] + ACP  (cytosol)
   Genes: SFBM_RS04425 and SFBM_RS04440

8. (3R)-3-Hydroxyhexanoyl-[acyl-carrier-protein]:NADP+ oxidoreductase, EC 1.1.1.100, 2.3.1.85, 2.3.1.86
   NADP + D-3-Hydroxyhexanoyl-[acp] <-> NADPH + 3-Oxohexanoyl-[acp]  (cytosol)
   Genes: SFBM_RS01185 and SFBM_RS04430

9. acetyl-CoA:[acyl-carrier-protein] S-acetyltransferase, EC 2.3.1.179, 2.3.1.180, 2.3.1.38
   Acetyl-CoA + ACP <-> CoA + Acetyl-ACP  (cytosol)
   Genes: SFBM_RS04425 and SFBM_RS04440

10. Acyl-[acyl-carrier-protein]:malonyl-[acyl-carrier-protein] C-acyltransferase (decarboxylating), EC 2.3.1.179, 2.3.1.180, 2.3.1.41
   Malonyl-acyl-carrierprotein- + Acetyl-ACP -> CO2 + Acetoacetyl-ACP + ACP  (cytosol)
   Genes: SFBM_RS04425 and SFBM_RS04440

11. (3R)-3-Hydroxybutanoyl-[acyl-carrier protein]:NADP+ oxidoreductase, EC 1.1.1.100, 2.3.1.85, 2.3.1.86
   NADP + (R)-3-Hydroxybutanoyl-[acyl-carrier protein] <-> NADPH + Acetoacetyl-ACP  (cytosol)
   Genes: SFBM_RS01185 and SFBM_RS04430

12. hexanoyl-[acyl-carrier protein]:malonyl-[acyl-carrier-protein] C-acyltransferase (decarboxylating), EC 2.3.1.179, 2.3.1.180, 2.3.1.41
   H+ + Hexanoyl-ACP + Malonyl-acyl-carrierprotein- -> CO2 + 3-oxooctanoyl-acp + ACP  (cytosol)
   Genes: SFBM_RS04425 and SFBM_RS04440

13. (3R)-3-Hydroxyoctanoyl-[acyl-carrier-protein]:NADP+ oxidoreductase, EC 1.1.1.100, 2.3.1.85, 2.3.1.86
   NADP + (R)-3-Hydroxyoctanoyl-[acyl-carrier protein] <-> NADPH + H+ + 3-oxooctanoyl-acp  (cytosol)
   Genes: SFBM_RS01185 and SFBM_RS04430

14. Decanoyl-[acyl-carrier protein]:malonyl-[acyl-carrier-protein] C-acyltransferase (decarboxylating), EC 2.3.1.179, 2.3.1.180, 2.3.1.41
   Decanoyl-ACP + Malonyl-acyl-carrierprotein- -> CO2 + 3-oxododecanoyl-acp + ACP  (cytosol)
   Genes: SFBM_RS04425 and SFBM_RS04440

15. (3R)-3-Hydroxydodecanoyl-[acyl-carrier-protein]:NADP+ oxidoreductase, EC 1.1.1.100, 2.3.1.85, 2.3.1.86
   NADP + D-3-Hydroxydodecanoyl-[acp] <-> NADPH + 3-oxododecanoyl-acp  (cytosol)
   Genes: SFBM_RS01185 and SFBM_RS04430

16. Tetradecanoyl-[acyl-carrier protein]:malonyl-[acyl-carrier-protein] C-acyltransferase (decarboxylating), EC 2.3.1.179, 2.3.1.180, 2.3.1.41
   Myristoyl-ACP + Malonyl-acyl-carrierprotein- -> CO2 + 3-oxohexadecanoyl-acp + ACP  (cytosol)
   Genes: SFBM_RS04425 and SFBM_RS04440

17. (3R)-3-Hydroxypalmitoyl-[acyl-carrier-protein]:NADP+ oxidoreductase, EC 1.1.1.100, 2.3.1.85, 2.3.1.86
   NADP + R-3-hydroxypalmitoyl-acyl-carrierprotein- <-> NADPH + 3-oxohexadecanoyl-acp  (cytosol)
   Genes: SFBM_RS01185 and SFBM_RS04430

18. Octanoyl-[acyl-carrier protein]:malonyl-[acyl-carrier-protein] C-acyltransferase (decarboxylating), EC 2.3.1.179, 2.3.1.180, 2.3.1.41
   Octanoyl-ACP + Malonyl-acyl-carrierprotein- -> CO2 + 3-oxodecanoyl-acp + ACP  (cytosol)
   Genes: SFBM_RS04425 and SFBM_RS04440

19. (3R)-3-Hydroxydecanoyl-[acyl-carrier-protein]:NADP+ oxidoreductase, EC 1.1.1.100, 2.3.1.85, 2.3.1.86
   NADP + (R)-3-Hydroxydecanoyl-[acyl-carrier protein] <-> NADPH + H+ + 3-oxodecanoyl-acp  (cytosol)
   Genes: SFBM_RS01185 and SFBM_RS04430

20. Decanoyl-[acyl-carrier protein]:malonyl-CoA C-acyltransferase(decarboxylating, oxoacyl- and enoyl-reducing), EC 1.3.1.9, 2.3.1.86
   NADH + 2 H+ + (2E)-Decenoyl-[acp] -> NAD + Decanoyl-ACP  (cytosol)
   Genes: SFBM_RS06690

21. Butyryl-[acyl-carrier protein]:malonyl-CoA C-acyltransferase(decarboxylating, oxoacyl- and enoyl-reducing), EC 1.3.1.9, 2.3.1.86
   NADH + 2 H+ + But-2-enoyl-[acyl-carrier protein] -> NAD + Butyryl-ACP  (cytosol)
   Genes: SFBM_RS06690

22. rxn07579, EC 1.3.1.-, 1.3.1.9
   NADH + H+ + (2E)-Octadecenoyl-[acp] <-> NAD + Stearoyl-[acyl-carrier protein]  (cytosol)
   Genes: SFBM_RS06690

23. Octanoyl-[acyl-carrier protein]:malonyl-CoA C-acyltransferase(decarboxylating, oxoacyl- and enoyl-reducing), EC 1.3.1.9, 2.3.1.86
   NADH + H+ + (2E)-Octenoyl-[acp] -> NAD + Octanoyl-ACP  (cytosol)
   Genes: SFBM_RS06690

24. Hexadecanoyl-[acyl-carrier protein]:malonyl-CoA C-acyltransferase(decarboxylating, oxoacyl- and enoyl-reducing), EC 1.3.1.9, 2.3.1.86
   NADH + H+ + (2E)-Hexadecenoyl-[acp] -> NAD + hexadecanoyl-acp  (cytosol)
   Genes: SFBM_RS06690

25. Tetradecanoyl-[acyl-carrier protein]:malonyl-CoA C-acyltransferase(decarboxylating, oxoacyl- and enoyl-reducing), EC 1.3.1.9, 2.3.1.86
   NADH + 2 H+ + (2E)-Tetradecenoyl-[acp] -> NAD + Myristoyl-ACP  (cytosol)
   Genes: SFBM_RS06690

26. Hexanoyl-[acyl-carrier protein]:malonyl-CoA C-acyltransferase(decarboxylating, oxoacyl- and enoyl-reducing), EC 1.3.1.9, 2.3.1.86
   NADH + H+ + (2E)-Hexenoyl-[acp] -> NAD + Hexanoyl-ACP  (cytosol)
   Genes: SFBM_RS06690

Genes: SFBM_RS04425, SFBM_RS04440, SFBM_RS06295, SFBM_RS04420, SFBM_RS04410, SFBM_RS06690, SFBM_RS04435, SFBM_RS01185, SFBM_RS04430

Subsystem: Fatty acid biosynthesis